Reactions with no subsystem in Sulfurospirillum deleyianum DSM 6946 (part 1 of 2)
Subsystem of Sulfurospirillum_0 (cgj-tang/MAMBO_MCMC_run), a genome-scale metabolic model of Sulfurospirillum deleyianum DSM 6946. It holds 300 reactions and 194 genes.

1. FACOAL160(ISO) (rxn05250_c0), EC 6.2.1.3
   ATP + CoA + fa6 → PPi + AMP + fa6coa  (cytosol_0)
   Genes: (fig|525898.7.peg.1480) or (fig|525898.7.peg.139)

2. 14-methyl-pentadecanoyl-ACP:[acyl-carrier-protein] transferase (rxn05456_c0), EC 2.3.1.0
   CoA + 2 H+ + 14-methyl-pentadecanoyl-ACP ⇌ fa6coa + ACP  (cytosol_0)
   Genes: fig|525898.7.peg.531

3. Acyl carrier protein acetyltransferase (rxn05457_c0)
   CoA + Myristoyl-ACP ⇌ Myristoyl-CoA + ACP  (cytosol_0)
   Genes: fig|525898.7.peg.531

4. stearyl-ACP:[acyl-carrier-protein] transferase (rxn05459_c0), EC 2.3.1.3
   CoA + H+ + Octodecanoyl-ACP ⇌ strcoa + ACP  (cytosol_0)
   Genes: fig|525898.7.peg.531

5. 13-methyl-tetra-decanoyl-ACP:[acyl-carrier-protein] transferase (rxn05453_c0), EC 2.3.1.0
   CoA + 2 H+ + 13-methyl-tetra-decanoyl-ACP ⇌ fa3coa + ACP  (cytosol_0)
   Genes: fig|525898.7.peg.531

6. 2-methylbutanoyl-CoA:[acyl-carrier-protein] transferase (rxn05358_c0), EC 2.3.1.0
   2-Methylbutyryl-CoA + ACP ⇌ CoA + H+ + 2-methylbutyryl-ACP  (cytosol_0)
   Genes: fig|525898.7.peg.531

7. 4-methyl-3-oxo-hexanoyl-ACP:malonyl-[acyl-carrier-protein] C-acyltransferase (decarboxylating) (rxn05359_c0), EC 2.3.1.0
   Malonyl-acyl-carrierprotein- + 2-methylbutyryl-ACP → CO2 + ACP + 4-methyl-3-oxo-hexanoyl-ACP  (cytosol_0)
   Genes: ((fig|525898.7.peg.2133) or (fig|525898.7.peg.2147) or (fig|525898.7.peg.1857)) and (fig|525898.7.peg.232)

8. 2-methylpropionyl-CoA:[acyl-carrier-protein] transferase (rxn05408_c0), EC 2.3.1.0
   Isobutyryl-CoA + ACP ⇌ CoA + H+ + isobutyryl-ACP  (cytosol_0)
   Genes: fig|525898.7.peg.531

9. 2-methylpropionyl-ACP:malonyl-[acyl-carrier-protein] C-acyltransferase (decarboxylating) (rxn05409_c0), EC 2.3.1.0
   Malonyl-acyl-carrierprotein- + isobutyryl-ACP → CO2 + ACP + 4-methyl-3-oxo-pentanoyl-ACP  (cytosol_0)
   Genes: (fig|525898.7.peg.232) and ((fig|525898.7.peg.1857) or (fig|525898.7.peg.2147) or (fig|525898.7.peg.2133))

10. 14-methyl-hexa-decanoyl-ACP:[acyl-carrier-protein] transferase (rxn05452_c0), EC 2.3.1.0
   CoA + 2 H+ + 14-methyl-hexa-decanoyl-ACP ⇌ fa12coa + ACP  (cytosol_0)
   Genes: fig|525898.7.peg.531

11. anteisoheptadecanoyl-glycerol-3-phosphate O-acyltransferase (rxn10206_c0), EC 2.3.1.15
   Glycerol-3-phosphate + fa12coa → CoA + 1-anteisoheptadecanoyl-sn-glycerol 3-phosphate  (cytosol_0)
   Genes: unknown gene

12. anteisoheptadecanoyl-1-acylglycerol-3-phosphate O-acyltransferase (rxn10215_c0), EC 2.3.1.51
   fa12coa + 1-anteisoheptadecanoyl-sn-glycerol 3-phosphate → CoA + H+ + 1,2-dianteisoheptadecanoyl-sn-glycerol 3-phosphate  (cytosol_0)
   Genes: unknown gene

13. anteisoheptadecanoyl-Diacylglycerol kinase (rxn10254_c0), EC 2.7.1.107
   ATP + 1,2-Dianteisoheptadecanoyl-sn-glycerol ⇌ ADP + 1,2-dianteisoheptadecanoyl-sn-glycerol 3-phosphate  (cytosol_0)
   Genes: fig|525898.7.peg.97

14. anteisoheptadecanoyl-phosphatidate cytidylyltransferase (rxn10221_c0), EC 2.7.7.41
   CTP + 1,2-dianteisoheptadecanoyl-sn-glycerol 3-phosphate ⇌ PPi + H+ + CDP-1,2-dianteisoheptadecanoylglycerol  (cytosol_0)
   Genes: fig|525898.7.peg.2278

15. anteisoheptadecanoyl-CDPdiacylglycerol-serine O-phosphatidyltransferase (rxn10227_c0), EC 2.7.8.8
   L-Serine + CDP-1,2-dianteisoheptadecanoylglycerol → CMP + 2 H+ + Dianteisoheptadecanoylphosphatidylserine  (cytosol_0)
   Genes: fig|525898.7.peg.1782

16. anteisoheptadecanoyl-phosphatidylserine decarboxylase (rxn10233_c0), EC 4.1.1.65
   2 H+ + Dianteisoheptadecanoylphosphatidylserine ⇌ CO2 + Dianteisoheptadecanoylphosphatidylethanolamine  (cytosol_0)
   Genes: fig|525898.7.peg.762

17. GramNegativeBiomass auto biomass (biomass0)
   35.5403 H2O + 40.1102 ATP + 0.00309647 NAD + 0.00309647 NADP + 0.00309647 CoA + 0.00309647 FAD + 0.00309647 Pyridoxal phosphate + 0.00309647 S-Adenosyl-L-methionine + 0.219088 L-Glutamate + 0.00309647 Heme + 0.00309647 Mn2+ + 0.50987 Glycine + 0.00309647 Zn2+ + 0.427934 L-Alanine + 0.135407 GTP + 0.285438 L-Lysine + 0.200831 L-Aspartate + 0.00309647 GSH + 0.00309647 Sulfate + 0.246697 L-Arginine + 0.0841036 CTP + 0.219088 L-Glutamine + 0.179456 L-Serine + 0.00309647 TPP + 0.00309647 Cu2+ + 0.127801 L-Methionine + 0.0908319 UTP + 0.00309647 Ca2+ + 0.0472019 L-Tryptophan + 0.154519 L-Phenylalanine + 0.120677 L-Tyrosine + 0.0761465 L-Cysteine + 0.00309647 Tetrahydrofolate + 0.00309647 Cl- + 0.375389 L-Leucine + 0.0195474 dATP + 0.00309647 Putrescine + 0.0792636 L-Histidine + 0.184355 L-Proline + 0.200831 L-Asparagine + 0.00309647 Co2+ + 0.352233 L-Valine + 0.211073 L-Threonine + 0.00309647 Calomide + 0.00309647 10-Formyltetrahydrofolate + 0.00309647 K+ + 0.00309647 Riboflavin + 0.0124975 dGTP + 0.00309647 Mg + 0.00309647 Spermidine + 0.241799 L-Isoleucine + 0.00309647 5-Methyltetrahydrofolate + 0.0124975 dCTP + 0.0195474 TTP + 0.00309647 Siroheme + 0.0250106 Bactoprenyl diphosphate + 0.00309647 Fe2+ + 0.00309647 fe3 + 0.00309647 ACP + 0.00309647 2-Demethylmenaquinone 8 + 0.0250106 core oligosaccharide lipid A + 0.00309647 Menaquinone 8 + 0.010648 phosphatidylethanolamine dioctadecanoyl + 0.010648 Phosphatidylglycerol dioctadecanoyl + 0.00309647 Ubiquinone-8 + 0.0250106 Peptidoglycan polymer (n subunits) + 0.010648 Diisoheptadecanoylphosphatidylethanolamine + 0.010648 Dianteisoheptadecanoylphosphatidylethanolamine + 0.010648 Diisoheptadecanoylphosphatidylglycerol + 0.010648 Dianteisoheptadecanoylphosphatidylglycerol + 0.010648 Stearoylcardiolipin (B. subtilis) + 0.010648 Isoheptadecanoylcardiolipin (B. subtilis) + 0.010648 Anteisoheptadecanoylcardiolipin (B. subtilis) + Protein biosynthesis + DNA replication + RNA transcription → 40 ADP + 39.9969 Phosphate + 0.484608 PPi + 40 H+ + 0.00309647 Dimethylbenzimidazole + 0.00309647 Cobinamide + Biomass + 0.00309647 apo-ACP + 0.0250106 Peptidoglycan polymer (n-1 subunits)  (cytosol_0)

18. Peptidoglycan subunit synthesis (rxn10199_c0)
   Undecaprenyl-diphospho-N-acetylmuramoyl--N-acetylglucosamine-L-ala-D-glu-meso-2-6-diaminopimeloyl-D-ala-D-ala + Peptidoglycan polymer (n-1 subunits) ⇌ Bactoprenyl diphosphate + Peptidoglycan polymer (n subunits)  (cytosol_0)
   Genes: fig|525898.7.peg.1684

19. anteisoheptadecanoyl-CDPdiacylglycerol:sn-glycerol-3-phosphate 3-phosphatidyltransferase (rxn10260_c0), EC 2.7.8.5
   Glycerol-3-phosphate + CDP-1,2-dianteisoheptadecanoylglycerol ⇌ CMP + Dianteisoheptadecanoylphosphatidylglycerophosphate  (cytosol_0)
   Genes: fig|525898.7.peg.1077

20. anteisoheptadecanoyl-Phosphatidylglycerophosphate phosphohydrolase (rxn10266_c0), EC 3.1.3.27
   H2O + Dianteisoheptadecanoylphosphatidylglycerophosphate → Phosphate + H+ + Dianteisoheptadecanoylphosphatidylglycerol  (cytosol_0)
   Genes: fig|525898.7.peg.1732

21. anteisoheptadecanoyl-cardiolipin synthase (rxn10338_c0)
   2 Dianteisoheptadecanoylphosphatidylglycerol → Glycerol + Anteisoheptadecanoylcardiolipin (B. subtilis)  (cytosol_0)
   Genes: unknown gene

22. 12-methyl-tetra-decanoyl-ACP:[acyl-carrier-protein] transferase (rxn05451_c0), EC 2.3.1.0
   CoA + 2 H+ + 12-methyl-tetra-decanoyl-ACP ⇌ fa4coa + ACP  (cytosol_0)
   Genes: fig|525898.7.peg.531

23. 12-methyl-tridecanoyl-ACP:[acyl-carrier-protein] transferase (rxn05455_c0), EC 2.3.1.0
   CoA + 2 H+ + 12-methyl-tridecanoyl-ACP ⇌ fa1coa + ACP  (cytosol_0)
   Genes: fig|525898.7.peg.531

24. 15-methyl-hexa-decanoyl-ACP:[acyl-carrier-protein] transferase (rxn05454_c0), EC 2.3.1.0
   CoA + 2 H+ + 15-methyl-hexa-decanoyl-ACP ⇌ fa11coa + ACP  (cytosol_0)
   Genes: fig|525898.7.peg.531

25. isoheptadecanoyl-glycerol-3-phosphate O-acyltransferase (rxn10205_c0), EC 2.3.1.15
   Glycerol-3-phosphate + fa11coa → CoA + 1-isoheptadecanoyl-sn-glycerol 3-phosphate  (cytosol_0)
   Genes: unknown gene

26. isoheptadecanoyl-1-acylglycerol-3-phosphate O-acyltransferase (rxn10214_c0), EC 2.3.1.51
   fa11coa + 1-isoheptadecanoyl-sn-glycerol 3-phosphate → CoA + H+ + 1,2-diisoheptadecanoyl-sn-glycerol 3-phosphate  (cytosol_0)
   Genes: unknown gene

27. isoheptadecanoyl-Diacylglycerol kinase (rxn10253_c0), EC 2.7.1.107
   ATP + 1,2-Diisoheptadecanoyl-sn-glycerol ⇌ ADP + 1,2-diisoheptadecanoyl-sn-glycerol 3-phosphate  (cytosol_0)
   Genes: fig|525898.7.peg.97

28. isoheptadecanoyl-phosphatidate cytidylyltransferase (rxn10220_c0), EC 2.7.7.41
   CTP + 1,2-diisoheptadecanoyl-sn-glycerol 3-phosphate ⇌ PPi + H+ + CDP-1,2-diisoheptadecanoylglycerol  (cytosol_0)
   Genes: fig|525898.7.peg.2278

29. isoheptadecanoyl-CDPdiacylglycerol-serine O-phosphatidyltransferase (rxn10226_c0), EC 2.7.8.8
   L-Serine + CDP-1,2-diisoheptadecanoylglycerol → CMP + 2 H+ + Diisoheptadecanoylphosphatidylserine  (cytosol_0)
   Genes: fig|525898.7.peg.1782

30. isoheptadecanoyl-phosphatidylserine decarboxylase (rxn10232_c0), EC 4.1.1.65
   2 H+ + Diisoheptadecanoylphosphatidylserine ⇌ CO2 + Diisoheptadecanoylphosphatidylethanolamine  (cytosol_0)
   Genes: fig|525898.7.peg.762

31. isoheptadecanoyl-CDPdiacylglycerol:sn-glycerol-3-phosphate 3-phosphatidyltransferase (rxn10259_c0), EC 2.7.8.5
   Glycerol-3-phosphate + CDP-1,2-diisoheptadecanoylglycerol ⇌ CMP + Diisoheptadecanoylphosphatidylglycerophosphate  (cytosol_0)
   Genes: fig|525898.7.peg.1077

32. isoheptadecanoyl-Phosphatidylglycerophosphate phosphohydrolase (rxn10265_c0), EC 3.1.3.27
   H2O + Diisoheptadecanoylphosphatidylglycerophosphate → Phosphate + H+ + Diisoheptadecanoylphosphatidylglycerol  (cytosol_0)
   Genes: fig|525898.7.peg.1732

33. isoheptadecanoyl-cardiolipin synthase (rxn10337_c0)
   2 Diisoheptadecanoylphosphatidylglycerol → Glycerol + Isoheptadecanoylcardiolipin (B. subtilis)  (cytosol_0)
   Genes: unknown gene

34. 3-methylbutanoyl-CoA:[acyl-carrier-protein] transferase (rxn05383_c0), EC 2.3.1.0
   Isovaleryl-CoA + ACP ⇌ CoA + H+ + isovaleryl-ACP  (cytosol_0)
   Genes: fig|525898.7.peg.531

35. 3-methylbutanoyl-ACP:malonyl-[acyl-carrier-protein] C-acyltransferase (decarboxylating) (rxn05384_c0), EC 2.3.1.0
   Malonyl-acyl-carrierprotein- + isovaleryl-ACP → CO2 + ACP + 5-methyl-3-oxo-hexanoyl-ACP  (cytosol_0)
   Genes: (fig|525898.7.peg.232) and ((fig|525898.7.peg.2147) or (fig|525898.7.peg.2133) or (fig|525898.7.peg.1857))

36. fatty-acyl-ACP synthase (n-C14:0ACP), mitochondrial (rxn09436_c0)
   H2O + 2 NADP + CO2 + Myristoyl-ACP + ACP → 2 NADPH + 2 H+ + Dodecanoyl-ACP + Malonyl-acyl-carrierprotein-  (cytosol_0)
   Genes: unknown gene

37. 7-methyl-octanoyl-ACP:malonyl-[acyl-carrier-protein] C-acyltransferase (decarboxylating) (rxn05392_c0), EC 2.3.1.0
   Malonyl-acyl-carrierprotein- + 7-methyl-octanoyl-ACP → CO2 + ACP + 9-methyl-3-oxo-decanoyl-ACP  (cytosol_0)
   Genes: (fig|525898.7.peg.232) and ((fig|525898.7.peg.2133) or (fig|525898.7.peg.2147) or (fig|525898.7.peg.1857))

38. 9-methyl-3-oxo-decanoyl-ACP:NADP+ oxidoreductase (rxn05393_c0), EC 1.1.1.0
   NADPH + H+ + 9-methyl-3-oxo-decanoyl-ACP ⇌ NADP + 9-methyl-3-hydroxy-decanoyl-ACP  (cytosol_0)
   Genes: (fig|525898.7.peg.1076) or (fig|525898.7.peg.1859) or (fig|525898.7.peg.2124) or (fig|525898.7.peg.2032)

39. 9-methyl-3-hydroxy-decanoyl-ACP hydro-lyase (rxn05394_c0), EC 4.2.1.0
   9-methyl-3-hydroxy-decanoyl-ACP → H2O + 9-methyl-trans-dec-2-enoyl-ACP  (cytosol_0)
   Genes: unknown gene

40. 9-methyl-trans-dec-2-enoyl-ACP:NAD+ oxidoreductase (A-specific) (rxn05441_c0), EC 1.3.1.0
   NADH + H+ + 9-methyl-trans-dec-2-enoyl-ACP → NAD + 9-methyl-decanoyl-ACP  (cytosol_0)
   Genes: fig|525898.7.peg.430

41. 9-methyl-decanoyl-ACP:malonyl-[acyl-carrier-protein] C-acyltransferase (decarboxylating) (rxn05396_c0), EC 2.3.1.0
   Malonyl-acyl-carrierprotein- + 9-methyl-decanoyl-ACP → CO2 + ACP + 11-methyl-3-oxo-dodecanoyl-ACP  (cytosol_0)
   Genes: (fig|525898.7.peg.232) and ((fig|525898.7.peg.1857) or (fig|525898.7.peg.2133) or (fig|525898.7.peg.2147))

42. 11-methyl-3-oxo-dodecanoyl-ACP:NADP+ oxidoreductase (rxn05397_c0), EC 1.1.1.0
   NADPH + H+ + 11-methyl-3-oxo-dodecanoyl-ACP ⇌ NADP + 11-methyl-3-hydroxy-dodecanoyl-ACP  (cytosol_0)
   Genes: (fig|525898.7.peg.1076) or (fig|525898.7.peg.1859) or (fig|525898.7.peg.2124) or (fig|525898.7.peg.2032)

43. 11-methyl-3-hydroxy-dodecanoyl-ACP hydro-lyase (rxn05398_c0), EC 4.2.1.0
   11-methyl-3-hydroxy-dodecanoyl-ACP → H2O + 11-methyl-trans-dodec-2-enoyl-ACP  (cytosol_0)
   Genes: unknown gene

44. 11-methyl-trans-dodec-2-enoyl-ACP:NAD+ oxidoreductase (A-specific) (rxn05442_c0), EC 1.3.1.0
   NADH + H+ + 11-methyl-trans-dodec-2-enoyl-ACP → NAD + 11-methyl-dodecanoyl-ACP  (cytosol_0)
   Genes: fig|525898.7.peg.430

45. 11-methyl-dodecanoyl-ACP:malonyl-[acyl-carrier-protein] C-acyltransferase (decarboxylating) (rxn05400_c0), EC 2.3.1.0
   Malonyl-acyl-carrierprotein- + 11-methyl-dodecanoyl-ACP → CO2 + ACP + 13-methyl-3-oxo-tetra-decanoyl-ACP  (cytosol_0)
   Genes: ((fig|525898.7.peg.2147) or (fig|525898.7.peg.2133) or (fig|525898.7.peg.1857)) and (fig|525898.7.peg.232)

46. 13-methyl-3-oxo-tetra-decanoyl-ACP:NADP+ oxidoreductase (rxn05401_c0), EC 1.1.1.0
   NADPH + H+ + 13-methyl-3-oxo-tetra-decanoyl-ACP ⇌ NADP + 13-methyl-3-hydroxy-tetra-decanoyl-ACP  (cytosol_0)
   Genes: (fig|525898.7.peg.1859) or (fig|525898.7.peg.1076) or (fig|525898.7.peg.2032) or (fig|525898.7.peg.2124)

47. 13-methyl-3-hydroxy-tetra-decanoyl-ACP hydro-lyase (rxn05402_c0), EC 4.2.1.0
   13-methyl-3-hydroxy-tetra-decanoyl-ACP → H2O + 13-methyl-trans-tetra-dec-2-enoyl-ACP  (cytosol_0)
   Genes: unknown gene

48. 13-methyl-trans-tetra-dec-2-enoyl-ACP:NAD+ oxidoreductase (A-specific) (rxn05443_c0), EC 1.3.1.0
   NADH + H+ + 13-methyl-trans-tetra-dec-2-enoyl-ACP → NAD + 13-methyl-tetra-decanoyl-ACP  (cytosol_0)
   Genes: fig|525898.7.peg.430

49. 13-methyl-tetra-decanoyl-ACP:malonyl-[acyl-carrier-protein] C-acyltransferase (decarboxylating) (rxn05404_c0), EC 2.3.1.0
   Malonyl-acyl-carrierprotein- + 13-methyl-tetra-decanoyl-ACP → CO2 + ACP + 15-methyl-3-oxo-hexa-decanoyl-ACP  (cytosol_0)
   Genes: ((fig|525898.7.peg.1857) or (fig|525898.7.peg.2147) or (fig|525898.7.peg.2133)) and (fig|525898.7.peg.232)

50. 15-methyl-3-oxo-hexa-decanoyl-ACP:NADP+ oxidoreductase (rxn05405_c0), EC 1.1.1.0
   NADPH + H+ + 15-methyl-3-oxo-hexa-decanoyl-ACP ⇌ NADP + 15-methyl-3-hydroxy-hexa-decanoyl-ACP  (cytosol_0)
   Genes: (fig|525898.7.peg.2032) or (fig|525898.7.peg.2124) or (fig|525898.7.peg.1076) or (fig|525898.7.peg.1859)

51. 15-methyl-3-hydroxy-hexa-decanoyl-ACP hydro-lyase (rxn05406_c0), EC 4.2.1.0
   15-methyl-3-hydroxy-hexa-decanoyl-ACP → H2O + 15-methyl-trans-hexa-dec-2-enoyl-ACP  (cytosol_0)
   Genes: unknown gene

52. 15-methyl-trans-hexa-dec-2-enoyl-ACP:NAD+ oxidoreductase (A-specific) (rxn05444_c0), EC 1.3.1.0
   NADH + H+ + 15-methyl-trans-hexa-dec-2-enoyl-ACP → NAD + 15-methyl-hexa-decanoyl-ACP  (cytosol_0)
   Genes: fig|525898.7.peg.430

53. 6-methyl-octanoyl-ACP:malonyl-[acyl-carrier-protein] C-acyltransferase (decarboxylating) (rxn05367_c0), EC 2.3.1.0
   Malonyl-acyl-carrierprotein- + 6-methyl-octanoyl-ACP → CO2 + ACP + 8-methyl-3-oxo-decanoyl-ACP  (cytosol_0)
   Genes: (fig|525898.7.peg.232) and ((fig|525898.7.peg.2133) or (fig|525898.7.peg.2147) or (fig|525898.7.peg.1857))

54. 8-methyl-3-oxo-decanoyl-ACP:NADP+ oxidoreductase (rxn05368_c0), EC 1.1.1.0
   NADPH + H+ + 8-methyl-3-oxo-decanoyl-ACP ⇌ NADP + 8-methyl-3-hydroxy-decanoyl-ACP  (cytosol_0)
   Genes: (fig|525898.7.peg.2124) or (fig|525898.7.peg.2032) or (fig|525898.7.peg.1859) or (fig|525898.7.peg.1076)

55. 8-methyl-3-hydroxy-decanoyl-ACP hydro-lyase (rxn05369_c0), EC 4.2.1.0
   8-methyl-3-hydroxy-decanoyl-ACP → H2O + 8-methyl-trans-dec-2-enoyl-ACP  (cytosol_0)
   Genes: unknown gene

56. 8-methyl-trans-dec-2-enoyl-ACP:NAD+ oxidoreductase (A-specific) (rxn05435_c0), EC 1.3.1.0
   NADH + H+ + 8-methyl-trans-dec-2-enoyl-ACP → NAD + 8-methyl-decanoyl-ACP  (cytosol_0)
   Genes: fig|525898.7.peg.430

57. 8-methyl-decanoyl-ACP:malonyl-[acyl-carrier-protein] C-acyltransferase (decarboxylating) (rxn05371_c0), EC 2.3.1.0
   Malonyl-acyl-carrierprotein- + 8-methyl-decanoyl-ACP → CO2 + ACP + 10-methyl-3-oxo-dodecanoyl-ACP  (cytosol_0)
   Genes: (fig|525898.7.peg.232) and ((fig|525898.7.peg.1857) or (fig|525898.7.peg.2147) or (fig|525898.7.peg.2133))

58. 10-methyl-3-oxo-dodecanoyl-ACP:NADP+ oxidoreductase (rxn05372_c0), EC 1.1.1.0
   NADPH + H+ + 10-methyl-3-oxo-dodecanoyl-ACP ⇌ NADP + 10-methyl-3-hydroxy-dodecanoyl-ACP  (cytosol_0)
   Genes: (fig|525898.7.peg.1076) or (fig|525898.7.peg.1859) or (fig|525898.7.peg.2032) or (fig|525898.7.peg.2124)

59. 10-methyl-3-hydroxy-dodecanoyl-ACP hydro-lyase (rxn05373_c0), EC 4.2.1.0
   10-methyl-3-hydroxy-dodecanoyl-ACP → H2O + 10-methyl-trans-dodec-2-enoyl-ACP  (cytosol_0)
   Genes: unknown gene

60. 10-methyl-trans-dodec-2-enoyl-ACP:NAD+ oxidoreductase (A-specific) (rxn05436_c0), EC 1.3.1.0
   NADH + H+ + 10-methyl-trans-dodec-2-enoyl-ACP → NAD + 10-methyl-dodecanoyl-ACP  (cytosol_0)
   Genes: fig|525898.7.peg.430

61. 10-methyl-dodecanoyl-ACP:malonyl-[acyl-carrier-protein] C-acyltransferase (decarboxylating) (rxn05375_c0), EC 2.3.1.0
   Malonyl-acyl-carrierprotein- + 10-methyl-dodecanoyl-ACP → CO2 + ACP + 12-methyl-3-oxo-tetra-decanoyl-ACP  (cytosol_0)
   Genes: (fig|525898.7.peg.232) and ((fig|525898.7.peg.2147) or (fig|525898.7.peg.2133) or (fig|525898.7.peg.1857))

62. 12-methyl-3-oxo-tetra-decanoyl-ACP:NADP+ oxidoreductase (rxn05376_c0), EC 1.1.1.0
   NADPH + H+ + 12-methyl-3-oxo-tetra-decanoyl-ACP ⇌ NADP + 12-methyl-3-hydroxy-tetra-decanoyl-ACP  (cytosol_0)
   Genes: (fig|525898.7.peg.2032) or (fig|525898.7.peg.2124) or (fig|525898.7.peg.1859) or (fig|525898.7.peg.1076)

63. 12-methyl-3-hydroxy-tetra-decanoyl-ACP hydro-lyase (rxn05377_c0), EC 4.2.1.0
   12-methyl-3-hydroxy-tetra-decanoyl-ACP → H2O + 12-methyl-trans-tetra-dec-2-enoyl-ACP  (cytosol_0)
   Genes: unknown gene

64. 12-methyl-trans-tetra-dec-2-enoyl-ACP:NAD+ oxidoreductase (A-specific) (rxn05437_c0), EC 1.3.1.0
   NADH + H+ + 12-methyl-trans-tetra-dec-2-enoyl-ACP → NAD + 12-methyl-tetra-decanoyl-ACP  (cytosol_0)
   Genes: fig|525898.7.peg.430

65. 12-methyl-tetra-decanoyl-ACP:malonyl-[acyl-carrier-protein] C-acyltransferase (decarboxylating) (rxn05379_c0), EC 2.3.1.0
   Malonyl-acyl-carrierprotein- + 12-methyl-tetra-decanoyl-ACP → CO2 + ACP + 14-methyl-3-oxo-hexa-decanoyl-ACP  (cytosol_0)
   Genes: ((fig|525898.7.peg.2133) or (fig|525898.7.peg.2147) or (fig|525898.7.peg.1857)) and (fig|525898.7.peg.232)

66. 14-methyl-3-oxo-hexa-decanoyl-ACP:NADP+ oxidoreductase (rxn05380_c0), EC 1.1.1.0
   NADPH + H+ + 14-methyl-3-oxo-hexa-decanoyl-ACP ⇌ NADP + 14-methyl-3-hydroxy-hexa-decanoyl-ACP  (cytosol_0)
   Genes: (fig|525898.7.peg.2032) or (fig|525898.7.peg.2124) or (fig|525898.7.peg.1076) or (fig|525898.7.peg.1859)

67. 14-methyl-3-hydroxy-hexa-decanoyl-ACP hydro-lyase (rxn05381_c0), EC 4.2.1.0
   14-methyl-3-hydroxy-hexa-decanoyl-ACP → H2O + 14-methyl-trans-hexa-dec-2-enoyl-ACP  (cytosol_0)
   Genes: unknown gene

68. 14-methyl-trans-hexa-dec-2-enoyl-ACP:NAD+ oxidoreductase (A-specific) (rxn05438_c0), EC 1.3.1.0
   NADH + H+ + 14-methyl-trans-hexa-dec-2-enoyl-ACP → NAD + 14-methyl-hexa-decanoyl-ACP  (cytosol_0)
   Genes: fig|525898.7.peg.430

69. 4-methyl-pentanoyl-ACP:malonyl-[acyl-carrier-protein] C-acyltransferase (decarboxylating) (rxn05413_c0), EC 2.3.1.0
   Malonyl-acyl-carrierprotein- + 4-methyl-pentanoyl-ACP → CO2 + ACP + 6-methyl-3-oxo-heptanoyl-ACP  (cytosol_0)
   Genes: (fig|525898.7.peg.232) and ((fig|525898.7.peg.1857) or (fig|525898.7.peg.2147) or (fig|525898.7.peg.2133))

70. 6-methyl-3-oxo-heptanoyl-ACP:NADP+ oxidoreductase (rxn05414_c0), EC 1.1.1.0
   NADPH + H+ + 6-methyl-3-oxo-heptanoyl-ACP ⇌ NADP + 6-methyl-3-hydroxy-heptanoyl-ACP  (cytosol_0)
   Genes: (fig|525898.7.peg.2124) or (fig|525898.7.peg.2032) or (fig|525898.7.peg.1859) or (fig|525898.7.peg.1076)

71. 6-methyl-heptanoyl-ACP:malonyl-[acyl-carrier-protein] C-acyltransferase (decarboxylating) (rxn05417_c0), EC 2.3.1.0
   Malonyl-acyl-carrierprotein- + 6-methyl-heptanoyl-ACP → CO2 + ACP + 8-methyl-3-oxo-nonanoyl-ACP  (cytosol_0)
   Genes: (fig|525898.7.peg.232) and ((fig|525898.7.peg.2133) or (fig|525898.7.peg.2147) or (fig|525898.7.peg.1857))

72. 8-methyl-3-oxo-nonanoyl-ACP:NADP+ oxidoreductase (rxn05418_c0), EC 1.1.1.0
   NADPH + H+ + 8-methyl-3-oxo-nonanoyl-ACP ⇌ NADP + 8-methyl-3-hydroxy-nonanoyl-ACP  (cytosol_0)
   Genes: (fig|525898.7.peg.1076) or (fig|525898.7.peg.1859) or (fig|525898.7.peg.2124) or (fig|525898.7.peg.2032)

73. 12-methyl-tridecanoyl-ACP:malonyl-[acyl-carrier-protein] C-acyltransferase (decarboxylating) (rxn05429_c0), EC 2.3.1.0
   Malonyl-acyl-carrierprotein- + 12-methyl-tridecanoyl-ACP → CO2 + ACP + 14-methyl-3-oxo-pentadecanoyl-ACP  (cytosol_0)
   Genes: ((fig|525898.7.peg.1857) or (fig|525898.7.peg.2133) or (fig|525898.7.peg.2147)) and (fig|525898.7.peg.232)

74. 14-methyl-3-oxo-pentadecanoyl-ACP:NADP+ oxidoreductase (rxn05430_c0), EC 1.1.1.0
   NADPH + H+ + 14-methyl-3-oxo-pentadecanoyl-ACP ⇌ NADP + 14-methyl-3-hydroxy-pentadecanoyl-ACP  (cytosol_0)
   Genes: (fig|525898.7.peg.1859) or (fig|525898.7.peg.1076) or (fig|525898.7.peg.2032) or (fig|525898.7.peg.2124)

75. 5-methyl-hexanoyl-ACP:malonyl-[acyl-carrier-protein] C-acyltransferase (decarboxylating) (rxn05388_c0), EC 2.3.1.0
   Malonyl-acyl-carrierprotein- + 5-methyl-hexanoyl-ACP → CO2 + ACP + 7-methyl-3-oxo-octanoyl-ACP  (cytosol_0)
   Genes: (fig|525898.7.peg.232) and ((fig|525898.7.peg.2147) or (fig|525898.7.peg.2133) or (fig|525898.7.peg.1857))

76. 7-methyl-3-oxo-octanoyl-ACP:NADP+ oxidoreductase (rxn05389_c0), EC 1.1.1.0
   NADPH + H+ + 7-methyl-3-oxo-octanoyl-ACP ⇌ NADP + 7-methyl-3-hydroxy-octanoyl-ACP  (cytosol_0)
   Genes: (fig|525898.7.peg.1859) or (fig|525898.7.peg.1076) or (fig|525898.7.peg.2124) or (fig|525898.7.peg.2032)

77. 7-methyl-3-hydroxy-octanoyl-ACP hydro-lyase (rxn05390_c0), EC 4.2.1.0
   7-methyl-3-hydroxy-octanoyl-ACP → H2O + 7-methyl-trans-oct-2-enoyl-ACP  (cytosol_0)
   Genes: unknown gene

78. 7-methyl-trans-oct-2-enoyl-ACP:NAD+ oxidoreductase (A-specific) (rxn05440_c0), EC 1.3.1.0
   NADH + H+ + 7-methyl-trans-oct-2-enoyl-ACP → NAD + 7-methyl-octanoyl-ACP  (cytosol_0)
   Genes: fig|525898.7.peg.430

79. 4-methyl-hexanoyl-ACP:malonyl-[acyl-carrier-protein] C-acyltransferase (decarboxylating) (rxn05363_c0), EC 2.3.1.0
   Malonyl-acyl-carrierprotein- + 4-methyl-hexanoyl-ACP → CO2 + ACP + 6-methyl-3-oxo-octanoyl-ACP  (cytosol_0)
   Genes: (fig|525898.7.peg.232) and ((fig|525898.7.peg.1857) or (fig|525898.7.peg.2147) or (fig|525898.7.peg.2133))

80. 6-methyl-3-oxo-octanoyl-ACP:NADP+ oxidoreductase (rxn05364_c0), EC 1.1.1.0
   NADPH + H+ + 6-methyl-3-oxo-octanoyl-ACP ⇌ NADP + 6-methyl-3-hydroxy-octanoyl-ACP  (cytosol_0)
   Genes: (fig|525898.7.peg.1076) or (fig|525898.7.peg.1859) or (fig|525898.7.peg.2124) or (fig|525898.7.peg.2032)

81. 6-methyl-3-hydroxy-octanoyl-ACP hydro-lyase (rxn05365_c0), EC 4.2.1.0
   6-methyl-3-hydroxy-octanoyl-ACP → H2O + 6-methyl-trans-oct-2-enoyl-ACP  (cytosol_0)
   Genes: unknown gene

82. 6-methyl-trans-oct-2-enoyl-ACP:NAD+ oxidoreductase (A-specific) (rxn05434_c0), EC 1.3.1.0
   NADH + H+ + 6-methyl-trans-oct-2-enoyl-ACP → NAD + 6-methyl-octanoyl-ACP  (cytosol_0)
   Genes: fig|525898.7.peg.430

83. 3-Oxooctodecanoyl-ACP:malonyl-[acyl-carrier-protein] C-acyltransferase (decarboxylating) (rxn05460_c0), EC 2.3.1.0
   hexadecanoyl-acp + Malonyl-acyl-carrierprotein- → CO2 + ACP + 3-Oxooctodecanoyl-ACP  (cytosol_0)
   Genes: (fig|525898.7.peg.232) and ((fig|525898.7.peg.1857) or (fig|525898.7.peg.2133) or (fig|525898.7.peg.2147))

84. 3-Hydroxyoctodecanoyl-ACP:NADP+ oxidoreductase (rxn05461_c0), EC 1.1.1.0
   NADPH + H+ + 3-Oxooctodecanoyl-ACP ⇌ NADP + 3-Hydroxyoctodecanoyl-ACP  (cytosol_0)
   Genes: (fig|525898.7.peg.1076) or (fig|525898.7.peg.1859) or (fig|525898.7.peg.2124) or (fig|525898.7.peg.2032)

85. 8-methyl-nonanoyl-ACP:malonyl-[acyl-carrier-protein] C-acyltransferase (decarboxylating) (rxn05421_c0), EC 2.3.1.0
   Malonyl-acyl-carrierprotein- + 8-methyl-nonanoyl-ACP → CO2 + ACP + 10-methyl-3-oxo-undecanoyl-ACP  (cytosol_0)
   Genes: ((fig|525898.7.peg.1857) or (fig|525898.7.peg.2147) or (fig|525898.7.peg.2133)) and (fig|525898.7.peg.232)

86. 10-methyl-3-oxo-undecanoyl-ACP:NADP+ oxidoreductase (rxn05422_c0), EC 1.1.1.0
   NADPH + H+ + 10-methyl-3-oxo-undecanoyl-ACP ⇌ NADP + 10-methyl-3-hydroxy-undecanoyl-ACP  (cytosol_0)
   Genes: (fig|525898.7.peg.1859) or (fig|525898.7.peg.1076) or (fig|525898.7.peg.2124) or (fig|525898.7.peg.2032)

87. 10-methyl-undecanoyl-ACP:malonyl-[acyl-carrier-protein] C-acyltransferase (decarboxylating) (rxn05425_c0), EC 2.3.1.0
   Malonyl-acyl-carrierprotein- + 10-methyl-undecanoyl-ACP → CO2 + ACP + 12-methyl-3-oxo-tridecanoyl-ACP  (cytosol_0)
   Genes: ((fig|525898.7.peg.2133) or (fig|525898.7.peg.2147) or (fig|525898.7.peg.1857)) and (fig|525898.7.peg.232)

88. 12-methyl-3-oxo-tridecanoyl-ACP:NADP+ oxidoreductase (rxn05426_c0), EC 1.1.1.0
   NADPH + H+ + 12-methyl-3-oxo-tridecanoyl-ACP ⇌ NADP + 12-methyl-3-hydroxy-tridecanoyl-ACP  (cytosol_0)
   Genes: (fig|525898.7.peg.2032) or (fig|525898.7.peg.2124) or (fig|525898.7.peg.1076) or (fig|525898.7.peg.1859)

89. 5-methyl-3-oxo-hexanoyl-ACP:NADP+ oxidoreductase (rxn05385_c0), EC 1.1.1.0
   NADPH + H+ + 5-methyl-3-oxo-hexanoyl-ACP ⇌ NADP + 5-methyl-3-hydroxy-hexanoyl-ACP  (cytosol_0)
   Genes: (fig|525898.7.peg.2124) or (fig|525898.7.peg.2032) or (fig|525898.7.peg.1859) or (fig|525898.7.peg.1076)

90. 5-methyl-3-hydroxy-hexanoyl-ACP hydro-lyase (rxn05386_c0), EC 4.2.1.0
   5-methyl-3-hydroxy-hexanoyl-ACP → H2O + 5-methyl-trans-hex-2-enoyl-ACP  (cytosol_0)
   Genes: unknown gene

91. 5-methyl-trans-hex-2-enoyl-ACP:NAD+ oxidoreductase (A-specific) (rxn05439_c0), EC 1.3.1.0
   NADH + H+ + 5-methyl-trans-hex-2-enoyl-ACP → NAD + 5-methyl-hexanoyl-ACP  (cytosol_0)
   Genes: fig|525898.7.peg.430

92. 4-methyl-3-oxo-pentanoyl-ACP:NADP+ oxidoreductase (rxn05410_c0), EC 1.1.1.0
   NADPH + H+ + 4-methyl-3-oxo-pentanoyl-ACP ⇌ NADP + 4-methyl-3-hydroxy-pentanoyl-ACP  (cytosol_0)
   Genes: (fig|525898.7.peg.1859) or (fig|525898.7.peg.1076) or (fig|525898.7.peg.2032) or (fig|525898.7.peg.2124)

93. 4-methyl-3-oxo-hexanoyl-ACP:NADP+ oxidoreductase (rxn05360_c0), EC 1.1.1.0
   NADPH + H+ + 4-methyl-3-oxo-hexanoyl-ACP ⇌ NADP + 4-methyl-3-hydroxy-hexanoyl-ACP  (cytosol_0)
   Genes: (fig|525898.7.peg.1859) or (fig|525898.7.peg.1076) or (fig|525898.7.peg.2032) or (fig|525898.7.peg.2124)

94. 4-methyl-3-hydroxy-hexanoyl-ACP hydro-lyase (rxn05361_c0), EC 4.2.1.0
   4-methyl-3-hydroxy-hexanoyl-ACP → H2O + 4-methyl-trans-hex-2-enoyl-ACP  (cytosol_0)
   Genes: unknown gene

95. 4-methyl-trans-hex-2-enoyl-ACP:NAD+ oxidoreductase (A-specific) (rxn05433_c0), EC 1.3.1.0
   NADH + H+ + 4-methyl-trans-hex-2-enoyl-ACP → NAD + 4-methyl-hexanoyl-ACP  (cytosol_0)
   Genes: fig|525898.7.peg.430

96. citrate hydroxymutase (rxn00973_c0), EC 4.2.1.3
   Citrate ⇌ Isocitrate  (cytosol_0)
   Genes: (fig|525898.7.peg.984) and unknown genes

97. DNA replication (rxn13783_c0)
   → DNA replication  (cytosol_0)
   Genes: unknown gene and (fig|525898.7.peg.643) and (fig|525898.7.peg.2258) and unknown gene and (fig|525898.7.peg.326) and unknown genes and (fig|525898.7.peg.2000) and unknown genes and (fig|525898.7.peg.875) and (fig|525898.7.peg.1619) and unknown genes and (fig|525898.7.peg.3) and (fig|525898.7.peg.449) and (fig|525898.7.peg.5) and (fig|525898.7.peg.4)

98. aminopeptidase (rxn12637_c0), EC 3.4.13.18
   H2O + gly-asp-L ⇌ Glycine + L-Aspartate  (cytosol_0)
   Genes: (fig|525898.7.peg.1970) or (fig|525898.7.peg.849) or (fig|525898.7.peg.294)

99. Gly-Phe aminopeptidase (rxn12846_c0), EC 3.4.11.2
   H2O + Gly-Phe ⇌ Glycine + L-Phenylalanine  (cytosol_0)
   Genes: (fig|525898.7.peg.1970) or (fig|525898.7.peg.849) or (fig|525898.7.peg.294)

100. aminopeptidase (rxn12641_c0), EC 3.4.13.18
   H2O + L-alanylglycine ⇌ Glycine + L-Alanine  (cytosol_0)
   Genes: (fig|525898.7.peg.1970) or (fig|525898.7.peg.849) or (fig|525898.7.peg.294)

101. Gly-Try aminopeptidase (rxn12847_c0), EC 3.4.11.2
   H2O + Gly-Tyr ⇌ Glycine + L-Tyrosine  (cytosol_0)
   Genes: (fig|525898.7.peg.1970) or (fig|525898.7.peg.849) or (fig|525898.7.peg.294)

102. aminopeptidase (rxn12646_c0), EC 3.4.13.18
   H2O + Gly-Gln ⇌ Glycine + L-Glutamine  (cytosol_0)
   Genes: (fig|525898.7.peg.1970) or (fig|525898.7.peg.849) or (fig|525898.7.peg.294)

103. Gly-Cys aminopeptidase (rxn12844_c0), EC 3.4.11.2
   H2O + Gly-Cys ⇌ Glycine + L-Cysteine  (cytosol_0)
   Genes: (fig|525898.7.peg.1970) or (fig|525898.7.peg.849) or (fig|525898.7.peg.294)

104. methionyl aminopeptidase (rxn12634_c0)
   H2O + gly-glu-L ⇌ L-Glutamate + Glycine  (cytosol_0)
   Genes: (fig|525898.7.peg.1970) or (fig|525898.7.peg.849) or (fig|525898.7.peg.294)

105. 10-Formyltetrahydrofolate:L-glutamate ligase (ADP-forming) (rxn01210_c0), EC 6.3.2.12, 6.3.2.17
   ATP + L-Glutamate + 10-Formyltetrahydrofolate → ADP + Phosphate + H+ + 10-Formyl-THF-L-glutamate  (cytosol_0)
   Genes: (fig|525898.7.peg.1637) and (fig|525898.7.peg.1637)

106. methionyl aminopeptidase (rxn12640_c0)
   H2O + ala-L-glu-L ⇌ L-Glutamate + L-Alanine  (cytosol_0)
   Genes: (fig|525898.7.peg.1970) or (fig|525898.7.peg.849) or (fig|525898.7.peg.294)

107. 4-Hydroxy-L-glutamate:2-oxoglutarate aminotransferase (rxn02339_c0), EC 2.6.1.23
   2-Oxoglutarate + 4-Hydroxy-L-glutamate ⇌ L-Glutamate + 4-Hydroxy-2-oxoglutarate  (cytosol_0)
   Genes: (fig|525898.7.peg.1310) or (fig|525898.7.peg.171)

108. ATP:L-glutamate 1-phosphotransferase (rxn00181_c0), EC 2.7.2.13
   ATP + L-Glutamate + H+ ⇌ ADP + L-Glutamyl 1-phosphate  (cytosol_0)
   Genes: fig|525898.7.peg.428

109. methionyl aminopeptidase (rxn12644_c0)
   H2O + ala-L-Thr-L ⇌ L-Alanine + L-Threonine  (cytosol_0)
   Genes: (fig|525898.7.peg.1970) or (fig|525898.7.peg.849) or (fig|525898.7.peg.294)

110. aminopeptidase (rxn12639_c0), EC 3.4.13.18
   H2O + Ala-Gln ⇌ L-Alanine + L-Glutamine  (cytosol_0)
   Genes: (fig|525898.7.peg.1970) or (fig|525898.7.peg.849) or (fig|525898.7.peg.294)

111. aminopeptidase (rxn12633_c0), EC 3.4.13.18
   H2O + ala-L-asp-L ⇌ L-Alanine + L-Aspartate  (cytosol_0)
   Genes: (fig|525898.7.peg.1970) or (fig|525898.7.peg.849) or (fig|525898.7.peg.294)

112. aminopeptidase (rxn12642_c0), EC 3.4.13.18
   H2O + Ala-His ⇌ L-Alanine + L-Histidine  (cytosol_0)
   Genes: (fig|525898.7.peg.1970) or (fig|525898.7.peg.849) or (fig|525898.7.peg.294)

113. methionyl aminopeptidase (rxn12636_c0)
   H2O + H+ + met-L-ala-L ⇌ L-Alanine + L-Methionine  (cytosol_0)
   Genes: (fig|525898.7.peg.1970) or (fig|525898.7.peg.849) or (fig|525898.7.peg.294)

114. aminopeptidase (rxn12635_c0), EC 3.4.13.18
   H2O + Gly-Met ⇌ Glycine + L-Methionine  (cytosol_0)
   Genes: (fig|525898.7.peg.1970) or (fig|525898.7.peg.849) or (fig|525898.7.peg.294)

115. Gly-Leu aminopeptidase (rxn12845_c0), EC 3.4.11.2
   H2O + Gly-Leu ⇌ Glycine + L-Leucine  (cytosol_0)
   Genes: (fig|525898.7.peg.1970) or (fig|525898.7.peg.849) or (fig|525898.7.peg.294)

116. Glycodeoxycholate amidohydrolase (rxn03094_c0), EC 3.5.1.24
   H2O + Glycodeoxycholate ⇌ Glycine + Deoxycholate  (cytosol_0)
   Genes: fig|525898.7.peg.661

117. methionyl aminopeptidase (rxn12645_c0)
   H2O + gly-asn-L ⇌ Glycine + L-Asparagine  (cytosol_0)
   Genes: (fig|525898.7.peg.1970) or (fig|525898.7.peg.849) or (fig|525898.7.peg.294)

118. Taurodeoxycholate amidohydrolase (rxn03095_c0), EC 3.5.1.24
   H2O + Taurodeoxycholate ⇌ Taurine + Deoxycholate  (cytosol_0)
   Genes: fig|525898.7.peg.661

119. L-Histidinol:NAD+ oxidoreductase (rxn00859_c0), EC 1.1.1.23
   H2O + 2 NAD + L-Histidinol ⇌ 2 NADH + 3 H+ + L-Histidine  (cytosol_0)
   Genes: fig|525898.7.peg.1358

120. thiazole phosphate synthesis (rxn09310_c0)
   ATP + L-Tyrosine + L-Cysteine + 1-deoxy-D-xylulose5-phosphate → H2O + CO2 + PPi + AMP + L-Alanine + 2 H+ + 4-Methyl-5--2-phosphoethyl-thiazole + 4-Hydroxy-benzylalcohol  (cytosol_0)
   Genes: unknown gene and (fig|525898.7.peg.890) and unknown gene and ((fig|525898.7.peg.645) or (fig|525898.7.peg.30) or (fig|525898.7.peg.2179)) and unknown genes

121. ATP:guanidinoethyyl-methyl-phosphate phosphotransferase (rxn03046_c0), EC 2.7.3.7
   ATP + Guanidinoethyl methyl phosphate ⇌ ADP + H+ + N'-Phosphoguanidinoethyl methyl phosphate  (cytosol_0)
   Genes: fig|525898.7.peg.1624

122. succinate dehyrdogenase (rxn10126_c0)
   FADH2 + Ubiquinone-8 → FAD + H+ + Ubiquinol-8  (cytosol_0)
   Genes: (fig|525898.7.peg.401) and (fig|525898.7.peg.402)

123. rxn03463 (rxn03463_c0), EC 2.4.99.8
   CMP-N-acetylneuraminate + GT1a ⇌ CMP + H+ + GQ1  (cytosol_0)
   Genes: fig|525898.7.peg.1956

124. ATP:nucleoside-phosphate phosphotransferase (rxn05814_c0), EC 2.7.4.4
   ATP + Nucleoside phosphate ⇌ ADP + NDP  (cytosol_0)
   Genes: fig|525898.7.peg.417

125. diacylglycerol kinase (n-C14:1) (rxn08296_c0), EC 2.7.1.107
   ATP + 1,2-Diacyl-sn-glycerol ditetradec-7-enoyl ⇌ ADP + 1,2-ditetradec-7-enoyl-sn-glycerol 3-phosphate  (cytosol_0)
   Genes: fig|525898.7.peg.97

126. CDP-diacylglycerol synthetase (n-C14:1) (rxn08308_c0), EC 2.7.7.41
   CTP + 1,2-ditetradec-7-enoyl-sn-glycerol 3-phosphate ⇌ PPi + H+ + CDP-1,2-ditetradec-7-enoylglycerol  (cytosol_0)
   Genes: fig|525898.7.peg.2278

127. Phosphatidylglycerol synthase (n-C14:1) (rxn09110_c0), EC 2.7.8.5
   Glycerol-3-phosphate + CDP-1,2-ditetradec-7-enoylglycerol ⇌ CMP + Phosphatidylglycerophosphate ditetradec-7-enoyl  (cytosol_0)
   Genes: fig|525898.7.peg.1077

128. phosphatidylglycerol phosphate phosphatase (n-C14:1) (rxn09103_c0), EC 3.1.3.27
   H2O + Phosphatidylglycerophosphate ditetradec-7-enoyl → Phosphate + H+ + Phosphatidylglycerol ditetradec-7-enoyl  (cytosol_0)
   Genes: fig|525898.7.peg.1732

129. Phosphatidylserine syntase (n-C14:1) (rxn09207_c0), EC 2.7.8.8
   L-Serine + CDP-1,2-ditetradec-7-enoylglycerol → CMP + 2 H+ + phosphatidylserine ditetradec-7-enoyl  (cytosol_0)
   Genes: fig|525898.7.peg.1782

130. Phosphatidylserine decarboxylase (n-C14:1) (rxn09199_c0), EC 4.1.1.65
   2 H+ + phosphatidylserine ditetradec-7-enoyl ⇌ CO2 + phosphatidylethanolamine ditetradec-7-enoyl  (cytosol_0)
   Genes: fig|525898.7.peg.762

131. Formate:dihydrofolate ligase (ADP-forming) (rxn01604_c0), EC 6.3.4.17
   ATP + Formate + Dihydrofolate ⇌ ADP + Phosphate + 10-Formyldihydrofolate  (cytosol_0)
   Genes: fig|525898.7.peg.1899

132. (S)-2-Hydroxy-acid:oxygen 2-oxidoreductase (rxn05979_c0), EC 1.1.3.15
   O2 + (S)-2-Hydroxyacid ⇌ H2O2 + 2-Oxo acid  (cytosol_0)
   Genes: fig|525898.7.peg.1614

133. ADP:alpha-D-aldose-1-phosphate adenylyltransferase (rxn12158_c0), EC 2.7.7.36
   ADP + Glucose-1-phosphate ⇌ Phosphate + ADPglucose  (cytosol_0)
   Genes: fig|525898.7.peg.1731

134. 2C methyl D erythritol 2 4 cyclodiphosphate dehydratase (rxn05293_c0)
   NADH + H+ + 2-C-methyl-D-erythritol2-4-cyclodiphosphate → H2O + NAD + 1-Hydroxy-2-methyl-2-butenyl 4-diphosphate  (cytosol_0)
   Genes: fig|525898.7.peg.1618

135. rxn03185 (rxn03185_c0), EC 2.4.99.8
   CMP-N-acetylneuraminate + GD1a ⇌ CMP + H+ + GT1b  (cytosol_0)
   Genes: fig|525898.7.peg.1956

136. rxn02687 (rxn02687_c0), EC 1.1.1.379, 1.2.1.-
   NAD + (R)-Mandelate ⇌ NADH + H+ + Benzoylformate  (cytosol_0)
   Genes: fig|525898.7.peg.322

137. reduced riboflavin NAD oxidoreductase (rxn08521_c0), EC 1.5.1.30, 1.5.1.41
   NADH + 2 H+ + Riboflavin ⇌ NAD + Reduced riboflavin  (cytosol_0)
   Genes: fig|525898.7.peg.858

138. NAD kinase (dTTP) (rxn10060_c0), EC 2.7.1.23
   NAD + TTP ⇌ NADP + H+ + dTDP  (cytosol_0)
   Genes: fig|525898.7.peg.668

139. methionyl aminopeptidase (rxn12638_c0)
   H2O + gly-pro-L → Glycine + L-Proline  (cytosol_0)
   Genes: (fig|525898.7.peg.1970) or (fig|525898.7.peg.849) or (fig|525898.7.peg.294)

140. FACOAL150(anteiso) (rxn05248_c0), EC 6.2.1.3
   ATP + CoA + fa4 → PPi + AMP + fa4coa  (cytosol_0)
   Genes: (fig|525898.7.peg.1480) or (fig|525898.7.peg.139)

141. lactate oxidation (rxn08792_c0), EC 1.1.2.3
   L-Lactate + Ubiquinone-8 → Pyruvate + Ubiquinol-8  (cytosol_0)
   Genes: fig|525898.7.peg.328